Propanoate metabolism in Latilactobacillus curvatus
Subsystem of Latilactobacillus_curvatus_ELA204100_testmultiplegenomes (TheMEMOLab/SalmonMicrobialGenomeAtlas_SMGA), a genome-scale metabolic model of Latilactobacillus curvatus. It holds 4 reactions and 3 genes.

reaction | equation | compartment | EC | gene rule | PMID
Acylyl-CoA reductase | H+ + NADPH + acryloyl-CoA(4-) <-> NADP+ + Propanoyl-CoA | cytosol | - | Latilactobacillus_curvatus_ELA204100__testmultiplegenomes.RAST.CDS.227 | -
Phosphate acetyltransferase | phosphate + Propanoyl-CoA -> CoA + Propanoyl phosphate | cytosol | 2.3.1.222, 2.3.1.8 | Latilactobacillus_curvatus_ELA204100__testmultiplegenomes.RAST.CDS.248 | -
Malonyl CoA pyruvate carboxytransferase | Malonyl-CoA + Pyruvate <-> Acetyl-CoA + Oxaloacetate | cytosol | - | - | -
2-Oxobutanoate formate lyase | 2-Oxobutanoate + CoA -> Formate + Propanoyl-CoA | cytosol | 2.3.1, 2.3.1.54 | Latilactobacillus_curvatus_ELA204100__testmultiplegenomes.RAST.CDS.644 | -